A KEGG organism pathway
Organism: Burkholderia oklahomensis C6786 (Prokaryotes > Bacteria > Betaproteobacteria > Burkholderia)
Genes are placed on KEGG's reference pathway by orthology. The organism may not use every step.

[Reaction sequence 1]
1. Benzoate => (1R,6S)-1,6-Dihydroxycyclohexa-2,4-diene-1-carboxylate. Benzoate + NADH + H+ + Oxygen <=> (1R,6S)-1,6-Dihydroxycyclohexa-2,4-diene-1-carboxylate + NAD+ (R05621, EC 1.14.12.10). Catalysed by benzoate/toluate 1,2-dioxygenase subunit alpha: benA (BG90_4471); benzoate/toluate 1,2-dioxygenase subunit beta: benB (BG90_4470); benzoate/toluate 1,2-dioxygenase reductase component: BG90_4469.
2. (1R,6S)-1,6-Dihydroxycyclohexa-2,4-diene-1-carboxylate => Catechol. (1R,6S)-1,6-Dihydroxycyclohexa-2,4-diene-1-carboxylate + NAD+ <=> Catechol + NADH + CO2 + H+ (R00813, EC 1.3.1.25). Catalysed by dihydroxycyclohexadiene carboxylate dehydrogenase: BG90_4468.
3. New starting compound: Toluate => cis-1,2-Dihydroxy-4-methylcyclohexa-3,5-diene-1-carboxylate. Toluate + Oxygen + NADH + H+ <=> cis-1,2-Dihydroxy-4-methylcyclohexa-3,5-diene-1-carboxylate + NAD+ (R05290, EC 1.14.12.-). Catalysed by benzoate/toluate 1,2-dioxygenase subunit alpha: benA; benzoate/toluate 1,2-dioxygenase subunit beta: benB; benzoate/toluate 1,2-dioxygenase reductase component: BG90_4469.
4. cis-1,2-Dihydroxy-4-methylcyclohexa-3,5-diene-1-carboxylate => 4-Methylcatechol. cis-1,2-Dihydroxy-4-methylcyclohexa-3,5-diene-1-carboxylate + NAD+ <=> 4-Methylcatechol + CO2 + NADH + H+ (R05292, EC 1.3.1.67). Catalysed by dihydroxycyclohexadiene carboxylate dehydrogenase: BG90_4468.
5. New starting compound: o-Toluate => 1,2-Dihydroxy-6-methylcyclohexa-3,5-dienecarboxylate. o-Toluate + Oxygen + NADH + H+ <=> 1,2-Dihydroxy-6-methylcyclohexa-3,5-dienecarboxylate + NAD+ (R05428, EC 1.14.12.-). Catalysed by benzoate/toluate 1,2-dioxygenase subunit alpha: benA; benzoate/toluate 1,2-dioxygenase subunit beta: benB; benzoate/toluate 1,2-dioxygenase reductase component: BG90_4469.
6. 1,2-Dihydroxy-6-methylcyclohexa-3,5-dienecarboxylate => 2,3-Dihydroxytoluene. 1,2-Dihydroxy-6-methylcyclohexa-3,5-dienecarboxylate + NAD+ <=> 2,3-Dihydroxytoluene + NADH + CO2 + H+ (R05314, EC 1.3.1.68). Catalysed by dihydroxycyclohexadiene carboxylate dehydrogenase: BG90_4468.
7. New starting compound: m-Methylbenzoate => 1,6-Dihydroxy-5-methylcyclohexa-2,4-dienecarboxylate. m-Methylbenzoate + NADH + Oxygen + H+ <=> 1,6-Dihydroxy-5-methylcyclohexa-2,4-dienecarboxylate + NAD+ (R05665, EC 1.14.12.-). Catalysed by benzoate/toluate 1,2-dioxygenase subunit alpha: benA; benzoate/toluate 1,2-dioxygenase subunit beta: benB; benzoate/toluate 1,2-dioxygenase reductase component: BG90_4469.
8. 1,6-Dihydroxy-5-methylcyclohexa-2,4-dienecarboxylate => 2,3-Dihydroxytoluene. 1,6-Dihydroxy-5-methylcyclohexa-2,4-dienecarboxylate + NAD+ <=> 2,3-Dihydroxytoluene + CO2 + NADH + H+ (R05309, EC 1.3.1.-). Catalysed by dihydroxycyclohexadiene carboxylate dehydrogenase: BG90_4468.

[Reaction sequence 2]
1. 3,4-Dihydroxyphenylacetate => 2-Hydroxy-5-carboxymethylmuconate semialdehyde. 3,4-Dihydroxyphenylacetate + Oxygen <=> 2-Hydroxy-5-carboxymethylmuconate semialdehyde (R03303, EC 1.13.11.15). Catalysed by 3,4-dihydroxyphenylacetate 2,3-dioxygenase: hpaD (BG90_5819).
2. 2-Hydroxy-5-carboxymethylmuconate semialdehyde => 5-Carboxymethyl-2-hydroxymuconate. 2-Hydroxy-5-carboxymethylmuconate semialdehyde + NAD+ + H2O <=> 5-Carboxymethyl-2-hydroxymuconate + NADH + H+ (R04418, EC 1.2.1.60). Catalysed by 5-carboxymethyl-2-hydroxymuconic-semialdehyde dehydrogenase: hpaE (BG90_5820).
3. 5-Carboxymethyl-2-hydroxymuconate <=> 5-Carboxy-2-oxohept-3-enedioate (R04379, EC 5.3.3.10). Catalysed by 5-carboxymethyl-2-hydroxymuconate isomerase: BG90_5818.
4. 5-Carboxy-2-oxohept-3-enedioate => 2-Hydroxyhepta-2,4-dienedioate. 5-Carboxy-2-oxohept-3-enedioate <=> 2-Hydroxyhepta-2,4-dienedioate + CO2 (R04380, EC 4.1.1.68). Catalysed by 5-oxopent-3-ene-1,2,5-tricarboxylate decarboxylase / 2-hydroxyhepta-2,4-diene-1,7-dioate isomerase: hpaG (BG90_5821), hpaG (BG90_5822).
5. 2-Hydroxyhepta-2,4-dienedioate => 2-Oxohept-3-enedioate. 2-Oxohept-3-enedioate <=> 2-Hydroxyhepta-2,4-dienedioate (R04134, EC 5.3.3.-). Catalysed by 5-oxopent-3-ene-1,2,5-tricarboxylate decarboxylase / 2-hydroxyhepta-2,4-diene-1,7-dioate isomerase: hpaG.

[Reaction sequence 3]
1. Catechol => cis,cis-Muconate. Catechol + Oxygen <=> cis,cis-Muconate (R00817, EC 1.13.11.1). Catalysed by catechol 1,2-dioxygenase: catA (BG90_4483).
2. cis,cis-Muconate <=> (S)-5-Oxo-2,5-dihydrofuran-2-acetate (R06989, EC 5.5.1.1). Catalysed by muconate cycloisomerase: BG90_4484.
3. (S)-5-Oxo-2,5-dihydrofuran-2-acetate <=> 2-Oxo-2,3-dihydrofuran-5-acetate (R06990, EC 5.3.3.4). Catalysed by muconolactone D-isomerase: catC (BG90_4482).
4. 2-Oxo-2,3-dihydrofuran-5-acetate => 3-Oxoadipate. 2-Oxo-2,3-dihydrofuran-5-acetate + H2O <=> 3-Oxoadipate (R02991, EC 3.1.1.24). Catalysed by 3-oxoadipate enol-lactonase: BG90_2885, BG90_3014, pcaD (BG90_4120).

[Further reactions]
  2-Hydroxymuconate <=> gamma-Oxalocrotonate (R03966, EC 5.3.2.6). Catalysed by 4-oxalocrotonate tautomerase: BG90_3819, dmpI (BG90_4345), BG90_4602.
  4-Hydroxy-2-oxopentanoate => Pyruvate + Acetaldehyde. Acetaldehyde + Pyruvate <=> 4-Hydroxy-2-oxopentanoate (R00750, EC 4.1.3.39). Catalysed by 4-hydroxy 2-oxovalerate aldolase: dmpG (BG90_4586).
  Acetaldehyde => Acetyl-CoA. Acetaldehyde + CoA + NAD+ <=> Acetyl-CoA + NADH + H+ (R00228, EC 1.2.1.10). Catalysed by acetaldehyde dehydrogenase: BG90_4585.
  2-Hydroxy-5-methyl-cis,cis-muconate <=> 2-Oxo-5-methyl-cis-muconate (R05389, EC 5.3.2.6). Catalysed by 4-oxalocrotonate tautomerase: BG90_3819, dmpI, BG90_4602.
  trans-Cinnamate => cis-3-(3-Carboxyethenyl)-3,5-cyclohexadiene-1,2-diol. trans-Cinnamate + Oxygen + NADH + H+ <=> cis-3-(3-Carboxyethenyl)-3,5-cyclohexadiene-1,2-diol + NAD+ (R06783, EC 1.14.12.19). Catalysed by 3-phenylpropionate/trans-cinnamate dioxygenase ferredoxin reductase component: BG90_5516; 3-phenylpropionate/trans-cinnamate dioxygenase ferredoxin component: BG90_5528.
  trans-3-Hydroxycinnamate => trans-2,3-Dihydroxycinnamate. trans-3-Hydroxycinnamate + Oxygen + NADH + H+ <=> trans-2,3-Dihydroxycinnamate + H2O + NAD+ (R06787, EC 1.14.13.127). Catalysed by 3-(3-hydroxy-phenyl)propionate hydroxylase: BG90_2324, BG90_3340.
  p-Tolualdehyde => Toluate. p-Tolualdehyde + NADP+ + H2O <=> Toluate + NADPH + H+ (R05289, EC 1.2.1.28). Catalysed by benzaldehyde dehydrogenase (NAD): BG90_792.
  2-Methylbenzaldehyde => o-Toluate. 2-Methylbenzaldehyde + NADP+ + H2O <=> o-Toluate + NADPH + H+ (R05663, EC 1.2.1.28). Catalysed by benzaldehyde dehydrogenase (NAD): BG90_792.
  3-Methylbenzaldehyde => m-Methylbenzoate. 3-Methylbenzaldehyde + NADP+ + H2O <=> m-Methylbenzoate + NADPH + H+ (R05664, EC 1.2.1.28). Catalysed by benzaldehyde dehydrogenase (NAD): BG90_792.
  Benzaldehyde => Benzoate. Benzaldehyde + NAD+ + H2O <=> Benzoate + NADH + H+ (R01419, EC 1.2.1.28). Catalysed by benzaldehyde dehydrogenase (NAD): BG90_792.
  4-Methylcatechol => 3-Methyl-cis,cis-hexadienedioate. 4-Methylcatechol + Oxygen <=> 3-Methyl-cis,cis-hexadienedioate (R05299, EC 1.13.11.1). Catalysed by catechol 1,2-dioxygenase: catA.
  3-Methyl-cis,cis-hexadienedioate <=> 3-Methylmuconolactone (R09229, EC 5.5.1.1). Catalysed by muconate cycloisomerase: BG90_4484.
  Toluate => cis-1,2-Dihydroxy-4-methylcyclohexa-3,5-diene-1-carboxylate. Toluate + Oxygen + NADPH + H+ <=> cis-1,2-Dihydroxy-4-methylcyclohexa-3,5-diene-1-carboxylate + NADP+ (R05291, EC 1.14.12.-). Catalysed by benzoate/toluate 1,2-dioxygenase subunit alpha: benA; benzoate/toluate 1,2-dioxygenase subunit beta: benB; benzoate/toluate 1,2-dioxygenase reductase component: BG90_4469.
  cis-1,2-Dihydroxy-4-methylcyclohexa-3,5-diene-1-carboxylate => 4-Methylcatechol. cis-1,2-Dihydroxy-4-methylcyclohexa-3,5-diene-1-carboxylate + NADP+ <=> 4-Methylcatechol + CO2 + NADPH + H+ (R05293, EC 1.3.1.67). Catalysed by dihydroxycyclohexadiene carboxylate dehydrogenase: BG90_4468.
  3,4-Dihydroxybenzoate => 3-Carboxy-cis,cis-muconate. 3,4-Dihydroxybenzoate + Oxygen <=> 3-Carboxy-cis,cis-muconate (R01631, EC 1.13.11.3). Catalysed by protocatechuate 3,4-dioxygenase, alpha subunit: pcaG (BG90_5141); protocatechuate 3,4-dioxygenase, beta subunit: pcaH (BG90_5142).
  3-Carboxy-cis,cis-muconate => 2-Carboxy-2,5-dihydro-5-oxofuran-2-acetate. 2-Carboxy-2,5-dihydro-5-oxofuran-2-acetate <=> 3-Carboxy-cis,cis-muconate (R03307, EC 5.5.1.2). Catalysed by 3-carboxy-cis,cis-muconate cycloisomerase: pcaB (BG90_4119).
  2-Carboxy-2,5-dihydro-5-oxofuran-2-acetate => 2-Oxo-2,3-dihydrofuran-5-acetate. 2-Carboxy-2,5-dihydro-5-oxofuran-2-acetate <=> 2-Oxo-2,3-dihydrofuran-5-acetate + CO2 (R03470, EC 4.1.1.44). Catalysed by 4-carboxymuconolactone decarboxylase: BG90_3187, BG90_4042, pcaC (BG90_4121), BG90_5486.
  4-Hydroxybenzoate => 3,4-Dihydroxybenzoate. 4-Hydroxybenzoate + Oxygen + NADPH + H+ <=> 3,4-Dihydroxybenzoate + NADP+ + H2O (R01298, EC 1.14.13.2). Catalysed by p-hydroxybenzoate 3-monooxygenase: BG90_4116.
  Benzoate => (1R,6S)-1,6-Dihydroxycyclohexa-2,4-diene-1-carboxylate. Benzoate + NADPH + H+ + Oxygen <=> (1R,6S)-1,6-Dihydroxycyclohexa-2,4-diene-1-carboxylate + NADP+ (R05622, EC 1.14.12.10). Catalysed by benzoate/toluate 1,2-dioxygenase subunit alpha: benA; benzoate/toluate 1,2-dioxygenase subunit beta: benB; benzoate/toluate 1,2-dioxygenase reductase component: BG90_4469.
  3-Hydroxybenzaldehyde => 3-Hydroxybenzoate. 3-Hydroxybenzaldehyde + NAD+ + H2O <=> 3-Hydroxybenzoate + NADH + H+ (R07667, EC 1.2.1.28). Catalysed by benzaldehyde dehydrogenase (NAD): BG90_792.
  Phenol => 4-Hydroxybenzoate. 4-Hydroxybenzoate <=> Phenol + CO2 (R01238, EC 4.1.1.61). Catalysed by flavin prenyltransferase: BG90_1956.
  epsilon-Caprolactone => 6-Hydroxyhexanoic acid. epsilon-Caprolactone + H2O <=> 6-Hydroxyhexanoic acid (R03751, EC 3.1.1.17). Catalysed by gluconolactonase: BG90_4109.
  4-Hydroxyphenylacetate => 3,4-Dihydroxyphenylacetate. 4-Hydroxyphenylacetate + Oxygen + NADH + H+ <=> 3,4-Dihydroxyphenylacetate + NAD+ + H2O (R02698, EC 1.14.14.9). Catalysed by flavin reductase (NADH): hpaC (BG90_4336).
  3-(3-Hydroxyphenyl)propanoic acid => 3-(2,3-Dihydroxyphenyl)propanoate. 3-(3-Hydroxyphenyl)propanoic acid + Oxygen + NADH + H+ <=> 3-(2,3-Dihydroxyphenyl)propanoate + H2O + NAD+ (R06786, EC 1.14.13.127). Catalysed by 3-(3-hydroxy-phenyl)propionate hydroxylase: BG90_2324, BG90_3340.
  Phenylpropanoate => cis-3-(Carboxy-ethyl)-3,5-cyclo-hexadiene-1,2-diol. Phenylpropanoate + Oxygen + NADH + H+ <=> cis-3-(Carboxy-ethyl)-3,5-cyclo-hexadiene-1,2-diol + NAD+ (R06782, EC 1.14.12.19). Catalysed by 3-phenylpropionate/trans-cinnamate dioxygenase ferredoxin reductase component: BG90_5516; 3-phenylpropionate/trans-cinnamate dioxygenase ferredoxin component: BG90_5528.
  1-Hydroxymethylnaphthalene => 1-Naphthaldehyde. 1-Hydroxymethylnaphthalene + NAD+ <=> 1-Naphthaldehyde + NADH + H+ (R06917, EC 1.1.1.1). Catalysed by S-(hydroxymethyl)glutathione dehydrogenase / alcohol dehydrogenase: BG90_812; alcohol dehydrogenase, propanol-preferring: adhA (BG90_4431), BG90_4456.
  (2-Naphthyl)methanol => 2-Naphthaldehyde. (2-Naphthyl)methanol + NAD+ <=> 2-Naphthaldehyde + NADH + H+ (R06927, EC 1.1.1.1). Catalysed by S-(hydroxymethyl)glutathione dehydrogenase / alcohol dehydrogenase: BG90_812; alcohol dehydrogenase, propanol-preferring: adhA, BG90_4456.
  2-Fluorobenzoate => 6-Fluorocyclohexadiene-cis,cis-1,2-diol-1-carboxylate. 2-Fluorobenzoate + NADH + H+ + Oxygen <=> 6-Fluorocyclohexadiene-cis,cis-1,2-diol-1-carboxylate + NAD+ (R08101, EC 1.14.12.10). Catalysed by benzoate/toluate 1,2-dioxygenase subunit alpha: benA; benzoate/toluate 1,2-dioxygenase subunit beta: benB; benzoate/toluate 1,2-dioxygenase reductase component: BG90_4469.
  3-Fluorobenzoate => 5-Fluorocyclohexadiene-cis,cis-1,2-diol-1-carboxylate. 3-Fluorobenzoate + NADH + H+ + Oxygen <=> 5-Fluorocyclohexadiene-cis,cis-1,2-diol-1-carboxylate + NAD+ (R08109, EC 1.14.12.10). Catalysed by benzoate/toluate 1,2-dioxygenase subunit alpha: benA; benzoate/toluate 1,2-dioxygenase subunit beta: benB; benzoate/toluate 1,2-dioxygenase reductase component: BG90_4469.
  5-Fluorocyclohexadiene-cis,cis-1,2-diol-1-carboxylate => 4-Fluorocatechol. 5-Fluorocyclohexadiene-cis,cis-1,2-diol-1-carboxylate + NAD+ <=> 4-Fluorocatechol + NADH + CO2 + H+ (R08112, EC 1.3.1.25). Catalysed by dihydroxycyclohexadiene carboxylate dehydrogenase: BG90_4468.
  4-Fluorobenzoate => 4-Fluorocyclohexadiene-cis,cis-1,2-diol-1-carboxylate. 4-Fluorobenzoate + NADH + H+ + Oxygen <=> 4-Fluorocyclohexadiene-cis,cis-1,2-diol-1-carboxylate + NAD+ (R08110, EC 1.14.12.10). Catalysed by benzoate/toluate 1,2-dioxygenase subunit alpha: benA; benzoate/toluate 1,2-dioxygenase subunit beta: benB; benzoate/toluate 1,2-dioxygenase reductase component: BG90_4469.
  4-Fluorocyclohexadiene-cis,cis-1,2-diol-1-carboxylate => 4-Fluorocatechol. 4-Fluorocyclohexadiene-cis,cis-1,2-diol-1-carboxylate + NAD+ <=> 4-Fluorocatechol + NADH + CO2 + H+ (R08113, EC 1.3.1.25). Catalysed by dihydroxycyclohexadiene carboxylate dehydrogenase: BG90_4468.

Name of this pathway: Degradation of aromatic compounds - Burkholderia oklahomensis C6786
KEGG pathway boc01220
Class: Pathway map

[Modules complete in this genome]
  Homoprotocatechuate degradation, homoprotocatechuate => 2-oxohept-3-enedioate (M00533)
  Benzoate degradation, benzoate => catechol / methylbenzoate => methylcatechol (M00551)
  Catechol ortho-cleavage, catechol => 3-oxoadipate (M00568)
